KBase model GCF_001682385.1, a genome-scale metabolic model of Azoarcus olearius: subsystems with one or two reactions
The model file names no subsystems; reactions are grouped by the subsystem or pathway that their identifiers have in BiGG, VMH, KEGG or MetaCyc, so a group may be only a fragment of its pathway.

Biosynthesis of siderophore group nonribosomal peptides
1. Isochorismate pyruvate-hydrolase (rxn02177_c0), EC 3.3.2.1
   H2O + Isochorismate => Pyruvate + 2,3-Dihydroxy-2,3-dihydrobenzoate  (cytosol)
   Genes: dqs_RS06065 and dqs_RS20170

Cysteine Metabolism
1. Sulfate adenyltransferase (rxn09240_c0)
   H2O + ATP + GTP + Sulfate <=> Phosphate + PPi + GDP + H+ + APS  (cytosol)
   Genes: dqs_RS02165 and dqs_RS02170
2. O3-acetyl-L-serine:thiosulfate 2-amino-2-carboxyethyltransferase (reducing, L-cysteine-forming) (rxn05733_c0), EC 2.5.1.47, 2.5.1.49
   H2S2O3 + O-Acetyl-L-serine + trdrd => Acetate + H+ + Sulfite + L-Cysteine + trdox  (cytosol)
   Genes: dqs_RS12520

superpathway of (Kdo)2-lipid A biosynthesis
1. D-arabinose-5-phosphate aldose-ketose-isomerase (rxn01117_c0), EC 5.3.1.13
   D-Arabinose5-phosphate <=> D-Ribulose5-phosphate  (cytosol)
   Genes: dqs_RS04250

(aminomethyl)phosphonate degradation
1. diphosphate phosphohydrolase (rxn00001_c0), EC 3.6.1.1
   H2O + PPi => 2 Phosphate + H+  (cytosol)
   Genes: dqs_RS07260

Lipid A-core biosynthesis (E. coli K-12)
1. heptosyltransferase I (LPS core synthesis) (rxn08710_c0), EC 2.4.-.-
   3 H+ + kdo2-lipid a + ADP-L-glycero-D-manno-heptose <=> ADP + heptosyl-kdo2-lipidA  (cytosol)
   Genes: dqs_RS18295
2. heptosyltransferase II (LPS core synthesis) (rxn08711_c0), EC 2.-.-.-
   ADP-L-glycero-D-manno-heptose + heptosyl-kdo2-lipidA <=> ADP + heptosyl-heptosyl-kdo2-lipidA  (cytosol)
   Genes: dqs_RS09605 and dqs_RS18290 and dqs_RS09190 and dqs_RS12055

Taurine and hypotaurine metabolism
1. ATP:acetate phosphotransferase (rxn00225_c0), EC 2.7.2.1, 2.7.2.15
   ATP + Acetate <=> ADP + Acetylphosphate  (cytosol)
   Genes: dqs_RS18665
2. acetyl-CoA:phosphate acetyltransferase (rxn00173_c0), EC 2.3.1.8
   Phosphate + Acetyl-CoA <=> CoA + Acetylphosphate  (cytosol)
   Genes: dqs_RS18660

Transport, Vacuolar
1. H2Ot5 (rxn05319_c0)
   H2O [cytosol] => H2O [extracellular space]

Inositol phosphate metabolism
1. 1D-myo-Inositol 1-phosphate phosphohydrolase (rxn00881_c0), EC 3.1.3.25
   H2O + Inositol 1-phosphate => Phosphate + L-Inositol  (cytosol)
   Genes: dqs_RS14650 and dqs_RS10690
2. 1D-myo-Inositol 4-phosphate phosphohydrolase (rxn00882_c0), EC 3.1.3.25
   H2O + Inositol 4-phosphate => Phosphate + L-Inositol  (cytosol)
   Genes: dqs_RS14650 and dqs_RS10690

Purine and Pyrimidine Biosynthesis
1. dihydroorotic acid (menaquinone-8) (rxn08336_c0), EC 1.3.3.1
   S-Dihydroorotate + Menaquinone 8 => Orotate + Menaquinol 8  (cytosol)
   Genes: dqs_RS11520

Cyanoamino acid metabolism
1. (5-Glutamyl)-peptide:amino-acid 5-glutamyltransferase (rxn02791_c0), EC 2.3.2.2
   L-Glutamate + L-3-Cyanoalanine <=> H2O + gamma-Glutamyl-beta-cyanoalanine  (cytosol)
   Genes: dqs_RS07850

Teichoic acid biosynthesis
1. trans-hexaprenyltranstransferase (rxn03891_c0), EC 2.5.1.-, 2.5.1.30
   Isopentenyldiphosphate + all-trans-Hexaprenyl diphosphate => PPi + H+ + all-trans-Heptaprenyl diphosphate  (cytosol)
   Genes: dqs_RS05485 or dqs_RS02030

superpathway of phospholipid biosynthesis I (bacteria)
1. acyl-CoA:sn-glycerol-3-phosphate 1-O-acyltransferase (rxn10204_c0), EC 2.3.1.15
   Glycerol-3-phosphate + strcoa => CoA + 1-octadecanoyl-sn-glycerol 3-phosphate  (cytosol)
   Genes: dqs_RS08595 and dqs_RS16570

Peptidoglycan Metabolism
1. Undecaprenyl-diphospho-N-acetylmuramoyl-(N-acetylglucosamine)- (rxn03406_c0), EC 6.3.1.2
   ATP + NH3 + Undecaprenyl-diphospho-N-acetylmuramoyl-(N-acetylglucosamine)-L-alanyl-D-glutamyl-L-lysyl-D-alanyl-D-alanine => ADP + Phosphate + H+ + Undecaprenyl-diphospho-N-acetylmuramoyl-(N-acetylglucosamine)-L-alanyl-D-glutaminyl-L-lysyl-D-alanyl-D-alanine  (cytosol)
   Genes: dqs_RS15510 and dqs_RS03990

Pentose and glucuronate interconversions
1. UTP:alpha-D-glucose-1-phosphate uridylyltransferase (rxn00213_c0), EC 2.7.7.9
   UTP + Glucose-1-phosphate <=> PPi + UDP-glucose  (cytosol)
   Genes: dqs_RS10585

Galactose metabolism
1. ATP:D-tagatose-6-phosphate 1-phosphotransferase (rxn02314_c0), EC 2.7.1.11, 2.7.1.144, 2.7.1.56
   ATP + D-Tagatose 6-phosphate <=> ADP + H+ + D-Tagatose 1,6-biphosphate  (cytosol)
   Genes: dqs_RS07845
2. UDPglucose 4-epimerase (rxn00214_c0), EC 5.1.3.2
   UDP-glucose <=> UDP-galactose  (cytosol)
   Genes: dqs_RS18380 and dqs_RS17395

superoxide radicals degradation
1. Superoxide:superoxide oxidoreductase (rxn00206_c0), EC 1.15.1.1
   2 H+ + 2 O2- => O2 + H2O2  (cytosol)
   Genes: dqs_RS07805 or dqs_RS02630

superpathway of chorismate metabolism
1. GTP 7,8-8,9-dihydrolase (rxn00299_c0), EC 3.5.4.16
   H2O + GTP => Formate + H+ + 7,8-Dihydroneopterin 3'-triphosphate  (cytosol)
   Genes: dqs_RS11135 or dqs_RS06445
2. 1,4-dihydroxy-2-naphthoate octaprenyltransferase (rxn08333_c0), EC 2.5.1.74
   1-4-Dihydroxy-2-naphthoate + Farnesylfarnesylgeraniol => CO2 + PPi + 2-Demethylmenaquinol 8  (cytosol)

choline-O-sulfate degradation
1. Choline sulfate sulfohydrolase (rxn00756_c0), EC 3.1.6.6
   H2O + Choline sulfate => Sulfate + H+ + Choline  (cytosol)
   Genes: dqs_RS17195

Citric Acid Cycle
1. fumarate reductase (rxn08527_c0), EC 1.3.99.1
   Fumarate + Menaquinol 8 <=> Succinate + Menaquinone 8  (cytosol)
   Genes: dqs_RS08230 or (dqs_RS08225 and dqs_RS08220) or (dqs_RS08235 and dqs_RS08230)
2. fumarate reductase (rxn08528_c0), EC 1.3.99.1
   Fumarate + 2-Demethylmenaquinol 8 <=> Succinate + 2-Demethylmenaquinone 8  (cytosol)
   Genes: dqs_RS08230 or (dqs_RS08225 and dqs_RS08220) or (dqs_RS08235 and dqs_RS08230)

Oxidoreduction of electron transfer metabolites
1. NADH dehydrogenase (ubiquinone-8 & 3.5 protons) (rxn10122_c0), EC 1.6.5.3
   NADH [cytosol] + 4.5 H+ [cytosol] + Ubiquinone-8 [cytosol] <=> NAD [cytosol] + 3.5 H+ [extracellular space] + Ubiquinol-8 [cytosol]
   Genes: dqs_RS04420 and dqs_RS07490 and dqs_RS07475 and dqs_RS07470 and dqs_RS07520 and dqs_RS07485 and dqs_RS07495 and dqs_RS07460 and dqs_RS07500 and dqs_RS07515 and dqs_RS07465 and dqs_RS07510 and dqs_RS07525 and dqs_RS07505 and dqs_RS07480

rubber biosynthesis
1. Farnesyl diphosphate:Isopentenyl diphosphate farnesyl cistransferase (rxn03843_c0), EC 2.5.1.-
   Isopentenyldiphosphate + Farnesyldiphosphate => PPi + H+ + trans,trans,cis-Geranylgeranyl diphosphate  (cytosol)
   Genes: dqs_RS10115

Alanine and Aspartate Metabolism
1. D-Amino acid dehydrogenase (rxn08291_c0), EC 1.4.99.1
   H2O + FAD + H+ + D-Alanine <=> NH3 + Pyruvate + FADH2  (cytosol)
   Genes: dqs_RS05135 and dqs_RS20025

Lipids
1. acyl-CoA dehydrogenase (hexadecanoyl-CoA) (rxn05732_c0)
   NADH + H+ + (2E)-Hexadecenoyl-CoA => NAD + Palmitoyl-CoA  (cytosol)
   Genes: dqs_RS02000

ATP biosynthesis
1. F(1)-ATPase (rxn10042_c0), EC 3.6.3.14, 7.1.2.2
   ADP [cytosol] + Phosphate [cytosol] + 4 H+ [extracellular space] <=> H2O [cytosol] + ATP [cytosol] + 3 H+ [cytosol]
   Genes: dqs_RS00845 and dqs_RS00840 and dqs_RS00835 and dqs_RS00810 and dqs_RS00830 and dqs_RS00850

adenosylcobalamin biosynthesis II (aerobic)
1. S-adenosyl-L-methionine:uroporphyrinogen-III C-methyltransferase (rxn05005_c0), EC 2.1.1.107
   S-Adenosyl-L-methionine + UroporphyrinogenIII <=> S-Adenosyl-homocysteine + H+ + Precorrin 1  (cytosol)
   Genes: dqs_RS18220 and dqs_RS05020
2. S-adenosyl-L-methionine:precorrin-1 C-methyltransferase (rxn05006_c0), EC 2.1.1.107
   S-Adenosyl-L-methionine + Precorrin 1 <=> S-Adenosyl-homocysteine + Precorrin 2  (cytosol)
   Genes: dqs_RS18220 and dqs_RS05020

aerobic respiration I (cytochrome c)
1. dihydronicotinamide adenine dinucleotide-coenzyme Q reductase (rxn08975_c0), EC 1.6.5.2, 1.6.5.3, 1.6.5.9
   NADH + H+ + Ubiquinone-8 => NAD + Ubiquinol-8  (cytosol)
   Genes: dqs_RS09745 and dqs_RS09415
2. fumarate reductase complex (i.e. FRD, involved in anaerobic respiration, repressed in aerobic respiration) (rxn09272_c0), EC 1.3.5.1, 1.3.99.1
   Succinate + Ubiquinone-8 <=> Fumarate + Ubiquinol-8  (cytosol)
   Genes: dqs_RS08230 or (dqs_RS08225 and dqs_RS08220) or (dqs_RS08235 and dqs_RS08230)

acetoin degradation
1. acetyl-CoA:acetoin O-acetyltransferase (rxn09953_c0), EC 2.3.1.190
   NAD + CoA + ACTN <=> NADH + Acetyl-CoA + H+ + Acetaldehyde  (cytosol)
   Genes: dqs_RS19740 and dqs_RS19745

ophiobolin F biosynthesis
1. geranylgeranyl-diphosphate:isopentenyl-diphosphate transtransferase (rxn05287_c0), EC 2.5.1.81
   Isopentenyldiphosphate + Geranylgeranyl diphosphate => PPi + H+ + pendp  (cytosol)
   Genes: dqs_RS05485 or dqs_RS02030

enterobacterial common antigen biosynthesis
1. UDP-N-acetyl-D-glucosamine:undecaprenyl-phosphate N-acetyl-D-glucosamine phosphotransferase (rxn08040_c0), EC 2.7.8.33
   UDP-N-acetylglucosamine + Undecaprenylphosphate <=> UMP + Undecaprenyl diphospho N-acetyl-glucosamine  (cytosol)
   Genes: dqs_RS18375

Quinone Biosynthesis
1. PPTT (rxn03892_c0), EC 2.5.1.-, 2.5.1.33
   Isopentenyldiphosphate + pendp => PPi + H+ + all-trans-Hexaprenyl diphosphate  (cytosol)
   Genes: dqs_RS05485 or dqs_RS02030

Selenocompound metabolism
1. ATP:selenide, water phosphotransferase (rxn02569_c0), EC 2.7.9.3
   H2O + ATP + Selenide <=> Phosphate + AMP + 2 H+ + Selenophosphate  (cytosol)
   Genes: dqs_RS08910

L-methionine salvage from L-homocysteine
1. S-methylmethionine homocysteine transmethylase (rxn08703_c0), EC 2.1.1.10
   Homocysteine + S-Methyl-L-methionine <=> 2 L-Methionine + H+  (cytosol)
   Genes: dqs_RS19530

pyruvate fermentation to hexanol (engineered)
1. trans-2-hexenoyl-CoA  reductase (NAD+) (rxn10010_c0), EC 1.3.1.44
   NADH + H+ + (2E)-Hexenoyl-CoA => NAD + Hexanoyl-CoA  (cytosol)
   Genes: dqs_RS02000

long-chain fatty acid activation
1. acyl-coenzyme A ligase (rxn09449_c0), EC 6.2.1.3
   ATP + CoA + ocdca => PPi + AMP + H+ + strcoa  (cytosol)
   Genes: dqs_RS05615 and dqs_RS13065 and dqs_RS10510 and dqs_RS16290 and dqs_RS17700
2. acyl-coenzyme A ligase (rxn05736_c0), EC 6.2.1.3
   ATP + CoA + Myristic acid => PPi + AMP + H+ + Myristoyl-CoA  (cytosol)
   Genes: dqs_RS05615 and dqs_RS13065 and dqs_RS10510 and dqs_RS16290 and dqs_RS17700

Synthesis and degradation of ketone bodies
1. (S)-3-hydroxy-3-methylglutaryl-CoA acetoacetate-lyase (acetyl-CoA-forming) (rxn00991_c0), EC 4.1.3.4
   HMG-CoA <=> Acetyl-CoA + Acetoacetate  (cytosol)
   Genes: dqs_RS15775

Valine, leucine, and isoleucine metabolism
1. 3-Hydroxy-2-methylpropanoate:NAD+ oxidoreductase (rxn01480_c0), EC 1.1.1.31
   NAD + 3-Hydroxyisobutyrate <=> NADH + H+ + 3-Oxo-2-methylpropanoate  (cytosol)
   Genes: dqs_RS02365 and dqs_RS02350
2. 3-isopropylmalate dehydrogenase (rxn13022_c0)
   NAD + 2-Isopropylmalate => NADH + CO2 + 4MOP  (cytosol)

Carbon fixation pathways in prokaryotes
1. Succinate:(acceptor) oxidoreductase (rxn00288_c0), EC 1.3.99.1
   Fumarate + FADH2 => FAD + Succinate + H+  (cytosol)
   Genes: dqs_RS08220 or dqs_RS08225 or (dqs_RS08235 and dqs_RS08230)

superpathway of cytosolic glycolysis (plants), pyruvate dehydrogenase and TCA cycle
1. 2-Oxoglutarate dehydrogenase complex (rxn08094_c0), EC 1.2.1.M9, 1.2.4.2, 1.8.1.4
   NAD + CoA + 2-Oxoglutarate <=> NADH + CO2 + Succinyl-CoA  (cytosol)
   Genes: dqs_RS08250 or dqs_RS08260 or dqs_RS08255

Channel-type facilitator
1. potassium transport out via proton antiport (rxn05596_c0), EC 2.A.37.-.-
   H+ [extracellular space] + K+ [cytosol] <=> H+ [cytosol] + K+ [extracellular space]
   Genes: dqs_RS20300 or dqs_RS20305

Carbohydrates and related molecules
1. (R,R)-tartrate carboxy-lyase (D-glycerate-forming) (rxn01285_c0), EC 4.1.1.73
   H+ + Tartrate => CO2 + Glycerate  (cytosol)
   Genes: dqs_RS19705

Nucleotide Metabolism
1. adenylate kinase (Inorganic triphosphate) (rxn10052_c0)
   AMP + Triphosphate <=> ADP + PPi  (cytosol)
   Genes: dqs_RS07840

Aminobenzoate degradation
1. 4-Nitrophenyl phosphate phosphohydrolase (rxn02166_c0), EC 3.1.3.1, 3.1.3.2, 3.1.3.41
   H2O + 4-Nitrophenyl phosphate => Phosphate + PNP  (cytosol)
   Genes: dqs_RS02335 and dqs_RS19680 and dqs_RS13370

superpathway of histidine, purine, and pyrimidine biosynthesis
1. (S)-dihydroorotate:quinone oxidoreductase (rxn08335_c0), EC 1.3.3.1, 1.3.5.2
   S-Dihydroorotate + Ubiquinone-8 => Orotate + Ubiquinol-8  (cytosol)
   Genes: dqs_RS11520

Transport, Outer Membrane Porin
1. Potassium uptake (rxn05206_c0), EC 1.A.1.-.-
   K+ [extracellular space] <=> K+ [cytosol]
   Genes: dqs_RS16030

Tryptophan metabolism
1. Indole-3-acetamide amidohydrolase (rxn02222_c0), EC 3.5.1.4
   H2O + Indole-3-acetamide => NH3 + Indoleacetate  (cytosol)
   Genes: dqs_RS10365

Respiration
1. Ferredoxin:NADP+ oxidoreductase (rxn05937_c0), EC 1.18.1.2
   NADP + H+ + Reducedferredoxin <=> NADPH + Oxidizedferredoxin  (cytosol)
   Genes: dqs_RS13805 and dqs_RS06860

sedoheptulose bisphosphate bypass
1. ATP:Sedoheptulose 7-phosphate 1-phosphotransferase (rxn01343_c0), EC 2.7.1.11
   ATP + Sedoheptulose7-phosphate <=> ADP + H+ + Sedoheptulose 1,7-bisphosphate  (cytosol)
   Genes: dqs_RS07845

Alternate Carbon
1. S-adenosyl-L-methionine:(E)-prop-1-ene-1,2,3-tricarboxylate 2'-O-methyltransferase (rxn04016_c0), EC 2.1.1.144
   S-Adenosyl-L-methionine + trans-Aconitate <=> S-Adenosyl-homocysteine + (E)-3-(Methoxycarbonyl)pent-2-enedioate  (cytosol)
   Genes: dqs_RS13735

superpathway of purine nucleotides de novo biosynthesis II
1. glycinamide ribonucleotide transformylase (rxn04783_c0), EC 2.1.2.-
   ATP + Formate + GAR => ADP + Phosphate + H+ + N-Formyl-GAR  (cytosol)
   Genes: dqs_RS06805

beta-alanine biosynthesis II
1. Propanoate:CoA ligase (AMP-forming) (rxn00674_c0), EC 6.2.1.1, 6.2.1.17
   ATP + CoA + Propionate <=> PPi + AMP + H+ + Propionyl-CoA  (cytosol)
   Genes: dqs_RS16325

Fatty acid activation
1. fatty-acid--CoA ligase (octadecenoate) (rxn09448_c0)
   ATP + CoA + octadecenoate => PPi + AMP + Octadecenoyl-CoA  (cytosol)
   Genes: dqs_RS13065 and dqs_RS05615 and dqs_RS10510 and dqs_RS16290 and dqs_RS17700

L-isoleucine degradation I
1. (S)-3-methyl-2-oxopentanoate:NAD+ 2-oxidoreductase (CoA-methylbutanoylating) (rxn02269_c0), EC 1.2.1.-, 1.2.1.25
   NAD + CoA + 3MOP => NADH + CO2 + 2-Methylbutyryl-CoA  (cytosol)

Fatty acid synthesis
1. Fatty acid biosynthesis (n-C18:0) (rxn10954_c0)
   16 NADPH + 15 H+ + Acetoacetyl-ACP + 7 Malonyl-acyl-carrierprotein- => 8 H2O + 16 NADP + 7 CO2 + 7 ACP + Octadecanoyl-ACP  (cytosol)

Threonine and Lysine Metabolism
1. diaminopimelate dehydrogenase (rxn10484_c0)
   NADPH + NH3 + 2 H+ + tetrahydrodipicolinate => NADP + meso-2,6-Diaminopimelate  (cytosol)

L-lysine biosynthesis I
1. L-Aspartate-4-semialdehyde hydro-lyase (adding pyruvate and cyclizing) (rxn01644_c0), EC 4.2.1.52
   Pyruvate + L-Aspartate4-semialdehyde => 2 H2O + H+ + Dihydrodipicolinate  (cytosol)